# Styrene degradation - Flavobacterium psychrophilum v4-33
KEGG pathway fpk00643
Organism: Flavobacterium psychrophilum v4-33 (Prokaryotes > Bacteria > Bacteroidota > Flavobacterium)
Projected from a reference pathway through KEGG orthologs, so not all of it need apply to this organism.
Class: Metabolism > Xenobiotics biodegradation and metabolism

Reactions:
  Homogentisate => 4-Maleylacetoacetate. Homogentisate + Oxygen <=> 4-Maleylacetoacetate (R02519, EC 1.13.11.5). Catalysed by homogentisate 1,2-dioxygenase: IA06_01035.
  4-Fumarylacetoacetate => Fumarate + Acetoacetate. Acetoacetate + Fumarate <=> 4-Fumarylacetoacetate + H2O (R01364, EC 3.7.1.2). Catalysed by fumarylacetoacetase: IA06_03350.
